Lysine biosynthesis in Clostridium sp. MD294
Subsystem of Clostridium_sp__ASF356_SEED_model (gregmedlock/bagm), a genome-scale metabolic model of Clostridium sp. MD294. It holds 7 reactions and 4 genes.
The model file names no subsystems; reactions are grouped by the subsystem or pathway that their identifiers have in BiGG, VMH, KEGG or MetaCyc, so a group may be only a fragment of its pathway.

1. N6-Acetyl-LL-2,6-diaminoheptanedioate amidohydrolase (rxn01972_c0), EC 3.5.1.47
   H2O + N-acetyl-LL-2,6-diaminopimelate <-> Acetate + LL-2,6-Diaminopimelate  (cytosol_0)
   Genes: fig|97138.36.peg.796

2. LL-2,6-Diaminoheptanedioate 2-epimerase (rxn01974_c0), EC 5.1.1.7
   LL-2,6-Diaminopimelate <-> meso-2,6-Diaminopimelate  (cytosol_0)
   Genes: fig|97138.36.peg.1901

3. meso-2,6-diaminoheptanedioate:NADP+ oxidoreductase (deaminating) (rxn01991_c0), EC 1.4.1.16
   H2O + NADP + meso-2,6-Diaminopimelate <-> NADPH + NH3 + H+ + L-2-Amino-6-oxopimelate  (cytosol_0)
   Genes: fig|97138.36.peg.1851

4. rxn03012 (rxn03012_c0), EC 3.5.99.-
   L-2-Amino-6-oxopimelate -> H2O + H+ + tetrahydrodipicolinate  (cytosol_0)
   Genes: unknown gene

5. meso 2 6 diaminoheptanedioate carboxy lyase L lysine forming (rxn00313_c0), EC 4.1.1.20
   H+ + meso-2,6-Diaminopimelate -> CO2 + L-Lysine  (cytosol_0)
   Genes: fig|97138.36.peg.1274

6. UDP N acetylmuramoyl L alanyl D glutamate L meso 2 6 diaminoheptanedioate gamma ligase ADP forming (rxn02011_c0), EC 6.3.2.13
   ATP + meso-2,6-Diaminopimelate + UDP-N-acetylmuramoyl-L-alanyl-D-glutamate -> H+ + UDP-N-acetylmuramoyl-L-alanyl-D-gamma-glutamyl-meso-2-6-diaminopimelate + ADP + Phosphate  (cytosol_0)
   Genes: unknown gene

7. UDP N acetylmuramoyl L alanyl D glutamyl meso 2 6 diaminoheptanedioate D alanyl D alanine ligaseADP forming (rxn03164_c0), EC 6.3.2.10, 6.3.2.15
   Ala-Ala + UDP-N-acetylmuramoyl-L-alanyl-D-gamma-glutamyl-meso-2-6-diaminopimelate + ATP -> UDP-N-acetylmuramoyl-L-alanyl-D-glutamyl-6-carboxy-L-lysyl-D-alanyl- D-alanine + H+ + ADP + Phosphate  (cytosol_0)
   Genes: unknown gene